One subsystem of gapfilled_cpd15793_c0 (C-CoMP-STC/GEM-mit1002), a genome-scale metabolic model of an organism or community that the file does not name: 3 reactions and 3 genes.
The model file names no subsystems; reactions are grouped by the subsystem or pathway that their identifiers have in BiGG, VMH, KEGG or MetaCyc, so a group may be only a fragment of its pathway.

1. ATP:D-ribulose-5-phosphate 1-phosphotransferase, EC 2.7.1.19
   ATP + D-Ribulose5-phosphate => ADP + H+ + D-Ribulose 1,5-bisphosphate  (cytosol)
   Genes: 3845

2. Sedoheptulose 1,7-bisphosphate D-glyceraldehyde-3-phosphate-lyase, EC 4.1.2.-, 4.1.2.13
   Sedoheptulose 1,7-bisphosphate <=> Glycerone-phosphate + D-Erythrose4-phosphate  (cytosol)
   Genes: 842

3. D-Fructose 6-phosphate:D-glyceraldehyde-3-phosphate glycolaldehyde transferase, EC 2.2.1.1
   D-fructose-6-phosphate + Glyceraldehyde3-phosphate <=> D-Xylulose5-phosphate + D-Erythrose4-phosphate  (cytosol)
   Genes: 839

Genes: 3845, 842, 839

Subsystem: Carbon fixation in photosynthetic organisms